Cardiolipin Biosynthesis CL(15:0/i-17:0/i-18:0/i-19:0) (SMP0223280)

Organism: Homo sapiens
Category: Metabolite Pathway / Metabolic

Description:
Cardiolipin (CL) is an important component of the inner mitochondrial membrane where it constitutes about 20% of the total lipid composition. It is essential for the optimal function of numerous enzymes that are involved in mitochondrial energy metabolism (Wikipedia). Cardiolipin biosynthesis occurs mainly in the mitochondria, but there also exists an alternative synthesis route for CDP-diacylglycerol that takes place in the endoplasmic reticulum. This second route may supplement this pathway. All membrane-localized enzymes are coloured dark green in the image. First, dihydroxyacetone phosphate (or glycerone phosphate) from glycolysis is used by the cytosolic enzyme glycerol-3-phosphate dehydrogenase [NAD(+)] to synthesize sn-glycerol 3-phosphate. Second, the mitochondrial outer membrane enzyme glycerol-3-phosphate acyltransferase esterifies an acyl-group to the sn-1 position of sn-glycerol 3-phosphate to form 1-acyl-sn-glycerol 3-phosphate (lysophosphatidic acid or LPA). Third, the enzyme 1-acyl-sn-glycerol-3-phosphate acyltransferase converts LPA into phosphatidic acid (PA or 1,2-diacyl-sn-glycerol 3-phosphate) by esterifying an acyl-group to the sn-2 position of the glycerol backbone. PA is then transferred to the inner mitochondrial membrane to continue cardiolipin synthesis. Fourth, magnesium-dependent phosphatidate cytidylyltransferase catalyzes the conversion of PA into CDP-diacylglycerol. Fifth, CDP-diacylglycerol--glycerol-3-phosphate 3-phosphatidyltransferase synthesizes phosphatidylglycerophosphate (PGP). Sixth, phosphatidylglycerophosphatase and protein-tyrosine phosphatase dephosphorylates PGP to form phosphatidylglycerol (PG). Last, cardiolipin synthase catalyzes the synthesis of cardiolipin by transferring a phosphatidyl group from a second CDP-diacylglycerol to PG. It requires a divalent metal cation cofactor.

Proteins:
Glycerol-3-phosphate dehydrogenase [NAD(+)], cytoplasmic (GPD1, P21695); 1-Acyl-sn-glycerol-3-phosphate acyltransferase epsilon (AGPAT5, Q9NUQ2); Phosphatidate cytidylyltransferase 2 (CDS2, O95674); CDP-diacylglycerol--glycerol-3-phosphate 3-phosphatidyltransferase, mitochondrial (PGS1, Q32NB8); Phosphatidylglycerophosphatase and protein-tyrosine phosphatase 1 (PTPMT1, Q8WUK0); Cardiolipin synthase (CRLS1, Q9UJA2); Glycerol-3-phosphate acyltransferase

Genes in the diagram:
GPAM

Metabolites:
CDP-DG(15:0/15:0); Coenzyme A; Cytidine monophosphate; Cytidine triphosphate; Dihydroxyacetone phosphate; Glycerol 3-phosphate; Hydrogen Ion; LysoPA(15:0/0:0); NAD; NADH; Oleoyl-CoA; PA(15:0/15:0); PG(16:0/16:0); PGP(15:0/15:0); Phosphate; Pyrophosphate; Tetradecanoyl-CoA ; Water

Reactions among these elements:
1. Dihydroxyacetone phosphate + NADH => Glycerol 3-phosphate + NAD; catalysed by Glycerol-3-phosphate dehydrogenase [NAD(+)], cytoplasmic (GPD1)
2. CDP-DG(15:0/15:0) + Glycerol 3-phosphate => PGP(15:0/15:0) + Cytidine monophosphate; catalysed by CDP-diacylglycerol--glycerol-3-phosphate 3-phosphatidyltransferase, mitochondrial

References:
PMID 16678169, PMID 21173190, PMID 22409430, PMID 18238778, PMID 16460752, PMID 24549054, PMID 7772607, PMID 14702039, PMID 17974005